peptidoglycan recycling II in an organism or community that the file does not name
Subsystem of GCA_003315195.1 (dienerlab/2026_strain_course), a genome-scale metabolic model of an organism or community that the file does not name. It holds 9 reactions and 2 genes.

1. chitobiose N-acetylglucosaminohydrolase (rxn00016_c0), EC 3.2.1.52
   H2O + Chitobiose → 2 N-Acetyl-D-glucosamine  (cytosol)
   Genes: QNRV01000004_1_10

2. beta-D-Galactosyl-1,4-beta-D-glucosylceramide N-acetylhexosaminohydrolase (rxn02495_c0), EC 3.2.1.52
   H2O + GA2 → N-Acetyl-D-chondrosamine + LacCer  (cytosol)
   Genes: QNRV01000004_1_10

3. N-Acetylmuramoyl-Ala amidohydrolase (rxn02875_c0), EC 3.5.1.28
   H2O + N-Acetylmuramoyl-Ala ⇌ L-Alanine + N-Acetyl-D-muramoate  (cytosol)
   Genes: QNRV01000021_1_3

4. Trihexosylceramide N-acetylhexosaminohydrolase (rxn02922_c0), EC 3.2.1.52
   H2O + Globoside → N-Acetyl-D-chondrosamine + Trihexosylceramide  (cytosol)
   Genes: QNRV01000004_1_10

5. N-Acetyl-D-galactosaminyl-(N-acetylneuraminyl)-D-galactosyl-D- glucosylceramide N-acetylhexosaminohydrolase (rxn06737_c0), EC 3.2.1.52
   H2O + GM2 → N-Acetyl-D-chondrosamine + GM3  (cytosol)
   Genes: QNRV01000004_1_10

6. chitobiose N-acetylglucosaminohydrolase (rxn15005_c0), EC 3.2.1.52
   H2O + Chitobiose → 2 N-Acetyl-beta-D-glucosamine  (cytosol)
   Genes: QNRV01000004_1_10

7. beta-D-Galactosyl-1,4-beta-D-glucosylceramide N-acetylhexosaminohydrolase (rxn15406_c0), EC 3.2.1.52
   H2O + GA2 → LacCer + N-Acetyl-beta-D-galactosamine  (cytosol)
   Genes: QNRV01000004_1_10

8. Trihexosylceramide N-acetylhexosaminohydrolase (rxn15451_c0), EC 3.2.1.52
   H2O + Globoside → Trihexosylceramide + N-Acetyl-beta-D-galactosamine  (cytosol)
   Genes: QNRV01000004_1_10

9. N-Acetyl-D-galactosaminyl-(N-acetylneuraminyl)-D-galactosyl-D- glucosylceramide N-acetylhexosaminohydrolase (rxn15478_c0), EC 3.2.1.52
   H2O + GM2 → GM3 + N-Acetyl-beta-D-galactosamine  (cytosol)
   Genes: QNRV01000004_1_10